One subsystem of Path2Models BMID000000140698, a genome-scale metabolic model of Blochmannia pennsylvanicus (strain BPEN): 15 reactions and 21 genes.
The model assigns no subsystems; reactions are grouped by the KEGG pathway of their KEGG reaction, so a group may be only a fragment of its pathway. Arrows are two-way because the pipeline did not curate directions.

- H(+) + (R)-lactate + glutathione <=> (R)-S-lactoylglutathionate(1-) + H2O in the intracellular. (R)-S-Lactoylglutathione hydrolase (EC 3.1.2.6), encoded by BPEN_230.
- H(+) + malonyl-CoA(5-) + ADP + phosphate <=> acetyl-CoA(4-) + ATP + bicarbonate in the intracellular. Acetyl-CoA:carbon-dioxide ligase (ADP-forming) (EC 6.4.1.2), encoded by BPEN_295 or BPEN_299 or BPEN_300 or BPEN_511.
- dihydrolipoylprotein + acetyl-CoA(4-) <=> CoA + [Dihydrolipoyllysine-residue acetyltransferase] S-acetyldihydrolipoyllysine in the intracellular. acetyl-CoA:enzyme N6-(dihydrolipoyl)lysine S-acetyltransferase (EC 2.3.1.12), encoded by BPEN_157 or BPEN_156 or BPEN_158.
- H(+) + [Dihydrolipoyllysine-residue acetyltransferase] S-acetyldihydrolipoyllysine + Thiamine diphosphate <=> 2-Hydroxyethyl-ThPP + Enzyme N6-(lipoyl)lysine in the intracellular. R03270 (EC 1.2.4.1), encoded by BPEN_158 or BPEN_156 or BPEN_157.
- H(+) + H(+) + pyruvate + Thiamine diphosphate <=> CO(2) + 2-Hydroxyethyl-ThPP in the intracellular. pyruvate:thiamin diphosphate acetaldehydetransferase (decarboxylating) (EC 1.2.4.1, 2.2.1.6, 4.1.1.1), encoded by BPEN_158 or BPEN_613 or BPEN_614 or BPEN_156 or BPEN_157.
- H(+) + CO(2) + reduced ferredoxin + acetyl-CoA(4-) <=> CoA + oxidized ferredoxin + pyruvate in the intracellular. pyruvate:ferredoxin 2-oxidoreductase (CoA-acetylating) (EC 1.2.7.-, 1.2.7.1), encoded by BPEN_156 or BPEN_157 or BPEN_158.
- pyruvate + ATP <=> H(+) + ADP + phosphoenolpyruvate in the intracellular. ATP:pyruvate 2-O-phosphotransferase (EC 2.7.1.40), encoded by BPEN_465 or BPEN_553.
- pyruvate + ribonucleoside triphosphate <=> ribonucleoside diphosphate + phosphoenolpyruvate in the intracellular. NTP:pyruvate O2-phosphotransferase (EC 2.7.1.40), encoded by BPEN_465.
- H2O + pyruvate + ATP <=> 2 H(+) + AMP + phosphoenolpyruvate + phosphate in the intracellular. ATP:pyruvate,water phosphotransferase (EC 2.7.9.2), encoded by BPEN_465.
- CoA + pyruvate <=> acetyl-CoA(4-) + formate in the intracellular. Acetyl-CoA:formate C-acetyltransferase (EC 1.97.1.4, 2.3.1.54), encoded by BPEN_156 or BPEN_157 or BPEN_158.
- H2O + acetyl-CoA(4-) + 3-methyl-2-oxobutanoate <=> H(+) + CoA + (2S)-2-isopropylmalate(2-) in the intracellular. acetyl-CoA:3-methyl-2-oxobutanoate C-acetyltransferase (thioester-hydrolysing, carboxymethyl-forming) (EC 2.3.3.13, 4.1.3.12), encoded by BPEN_137.
- H(+) + NADH(2-) + Enzyme N6-(lipoyl)lysine <=> dihydrolipoylprotein + NAD(+) in the intracellular. enzyme N6-(dihydrolipoyl)lysine:NAD+ oxidoreductase (EC 1.8.1.4), encoded by BPEN_156 or BPEN_341 or BPEN_342 or BPEN_157 or BPEN_158.
- succinate(2-) + Ubiquinone <=> Ubiquinol + fumarate(2-) in the intracellular. Succinate:ubiquinone oxidoreductase (EC 1.3.5.1), encoded by BPEN_337 or BPEN_338 or BPEN_339 or BPEN_340.
- H2O + fumarate(2-) <=> (S)-malate in the intracellular. (S)-malate hydro-lyase (fumarate-forming) (EC 4.2.1.2), encoded by BPEN_384.
- H(+) + FAD + (S)-malate <=> H(+) + FADH2 + oxaloacetate in the intracellular. (S)-Malate:(acceptor) oxidoreductase (EC 1.1.5.4, 1.1.99.16), encoded by BPEN_548.

Subsystem: Pyruvate metabolism